# Nitrogen cycle - Streptomyces griseus
KEGG pathway sgr01310
Organism: Streptomyces griseus (Prokaryotes > Bacteria > Actinomycetota > Streptomyces)
Genes are placed on KEGG's reference pathway by orthology. The organism may not use every step.
Class: Pathway map

This map is essentially the same as map00910 Nitrogen metabolism, but an emphasis here is how chemical compounds are transformed as a biogeochemical cycle and how different microorganisms are involved in specific transformation processes represented by KEGG module M numbers. They include: nitrogen fixation of converting atmospheric nitrogen to ammonia by diazotrophs, such as Rhizobium and Klebsiella, nitrification or oxidation of ammonia to nitrite and nitrate by denitrifying bacteria, such as Nitrosospira, denitrification or reduction of nitrate ultimately to molecular nitrogen by denitrifying bacteria, such as Pseudomonas, dissimilatory nitrate reduction from nitrate to ammonia by many bacteria including Enterobacteria, and annamox or anaerobic ammonium oxidation for conversion of nitrite and ammonium ion directly to molecular nitrogen by certain Planctomycetota. In the nitrogen cycle, eukaryotes are involved only in the energy-consuming assimilatory nitrate reduction. More details of organism groups responsible for each transformation step can be viewed from Taxonomy mapping.

Assimilatory nitrate reduction, nitrate => ammonia (module M00531, partly present):
Step 1: Nitrate => Nitrite. Nitrite + Acceptor + H2O <=> Nitrate + Reduced acceptor (R00798, EC 1.7.99.-). Catalysed by assimilatory nitrate reductase catalytic subunit: SGR_4284.
Step 2: Nitrite => Ammonia. Ammonia + 3 NAD+ + 2 H2O <=> Nitrite + 3 NADH + 3 H+ (R00787, EC 1.7.1.15). Catalysed by nitrite reductase (NADH) large subunit: SGR_5053; nitrite reductase (NADH) small subunit: SGR_5052.
